Pentose phosphate pathway in Staphylococcus aureus M0562
Subsystem of AGORA2 Staphylococcus aureus M0562, a genome-scale metabolic model of Staphylococcus aureus M0562, version 2.01. It holds 20 reactions and 19 genes.

reaction | equation | compartment | EC | gene rule | PMID
Deoxyribokinase | ATP + 2-deoxy-D-ribose => 2-deoxy-D-ribose 5-phosphate(2-) + ADP + H+ | cytosol | 2.7.1.15 | UII_RS05110 | -
2-Deoxy-D-ribose-5-phosphate acetaldehyde-lyase | 2-deoxy-D-ribose 5-phosphate(2-) <=> Acetaldehyde + Glyceraldehyde 3-phosphate | cytosol | 4.1.2.4 | UII_RS04470 or UII_RS14370 | -
Transaldolase | Glyceraldehyde 3-phosphate + Sedoheptulose 7-phosphate <=> D-Erythrose 4-phosphate + D-Fructose 6-phosphate | cytosol | 2.2.1.2 | 1158535.3.1684_41.peg | -
Sedoheptulose 1,7-bisphosphate D-glyceraldehyde-3-phosphate-lyase | Sedoheptulose 1,7-bisphosphate <=> Dihydroxyacetone phosphate + D-Erythrose 4-phosphate | cytosol | 4.1.2.13 | UII_RS14310 or UII_RS16675 | -
Transketolase | D-Erythrose 4-phosphate + D-xylulose 5-phosphate(2-) <=> D-Fructose 6-phosphate + Glyceraldehyde 3-phosphate | cytosol | 2.2.1.1 | 1158535.3.1250_42.peg | -
Transketolase | alpha-D-Ribose 5-phosphate + D-xylulose 5-phosphate(2-) <=> Glyceraldehyde 3-phosphate + Sedoheptulose 7-phosphate | cytosol | 2.2.1.1 | 1158535.3.1250_42.peg | -
ATPSedoheptulose 7-phosphate 1-phosphotransferase | ATP + Sedoheptulose 7-phosphate => ADP + H+ + Sedoheptulose 1,7-bisphosphate | cytosol | 2.7.1.11 | UII_RS12025 | -
2-Deoxy-D-Ribose 1-Phosphate 1, 5-Phosphomutase Ec:5.4.2.7 | 2-Deoxy-D-ribose 1-phosphate <=> 2-deoxy-D-ribose 5-phosphate(2-) | cytosol | 5.4.2.7 | UII_RS04475 | -
glucose 6-phosphate dehydrogenase | D-Glucose 6-phosphate + NADP+ => 6-phospho-D-glucono-1,5-lactone + H+ + NADPH | cytosol | - | UII_RS11095 | -
6-Phosphogluconolactonase | 6-phospho-D-glucono-1,5-lactone + H2O => 6-Phospho-D-gluconate + H+ | cytosol | 3.1.1.31 | 1158535.3.1846_32.peg | -
Phosphogluconate Dehydrogenase | 6-Phospho-D-gluconate + NADP+ => CO2 + NADPH + D-ribulose 5-phosphate(2-) | cytosol | 1.1.1.351, 1.1.1.44 | 1158535.3.1420_18.peg | -
Ribulose 5-Phosphate 3-Epimerase | D-ribulose 5-phosphate(2-) <=> D-xylulose 5-phosphate(2-) | cytosol | 5.1.3.1 | UII_RS09700 | -
Ribose-5-Phosphate Isomerase | alpha-D-Ribose 5-phosphate <=> D-ribulose 5-phosphate(2-) | cytosol | 5.3.1.6 | UII_RS15350 | -
gluconokinase | ATP + D-gluconate => 6-Phospho-D-gluconate + ADP + H+ | cytosol | 2.7.1.12 | UII_RS16170 | -
Phosphopentomutase | alpha-D-Ribose 1-phosphate <=> alpha-D-Ribose 5-phosphate | cytosol | 5.4.2.-, 5.4.2.2, 5.4.2.7 | UII_RS04475 | -
Phosphoribosylpyrophosphate Synthetase | ATP + alpha-D-Ribose 5-phosphate <=> AMP + H+ + 5-Phospho-alpha-D-ribose 1-diphosphate | cytosol | 2.7.6.1 | UII_RS06110 | -
Ribokinase | ATP + D-ribose => ADP + H+ + alpha-D-Ribose 5-phosphate | cytosol | 2.7.1.15 | UII_RS05110 | -
D-Ribulokinase | ATP + D-ribulose => ADP + H+ + D-ribulose 5-phosphate(2-) | cytosol | 2.7.1.47 | UII_RS06430 | -
L-ribulokinase (L-ribulose) | ATP + L-Ribulose => ADP + H+ + L-Ribulose 5-phosphate | cytosol | 2.7.1.16 | UII_RS06430 | -
Xylitol Dehydrogenase (D-Xyulose-Forming) | NAD+ + xylitol <=> H+ + NADH + D-xylulose | cytosol | 1.1.1.9 | UII_RS05050 or UII_RS05030 | -